phenylethanol biosynthesis in an organism or community that the file does not name
Subsystem of C_beijerinckii_13821 (DriesClose/Validation-PaRMMoSaHN), a genome-scale metabolic model of an organism or community that the file does not name. It holds 35 reactions and 12 genes.

1. Ethanol:NAD+ oxidoreductase, EC 1.1.1.1
   NAD + Ethanol <=> H+ + NADH + Acetaldehyde  (cytosol)
   Genes: EGBHEG_21390 or EGBHEG_23635

2. Glycerol:NAD+ oxidoreductase, EC 1.1.1.1
   NAD + Glycerol <=> H+ + NADH + D-Glyceraldehyde  (cytosol)
   Genes: EGBHEG_13255 or EGBHEG_14870 or EGBHEG_21390 or EGBHEG_23635

3. Retinol:NAD+ oxidoreductase, EC 1.1.1.1
   NAD + Retinol <=> H+ + NADH + Retinal  (cytosol)
   Genes: EGBHEG_14345 or EGBHEG_21390 or EGBHEG_23635

4. Tryptamine:oxygen oxidoreductase(deaminating)(flavin-containing), EC 1.4.3.4, 1.4.3.9
   H2O + O2 + Tryptamine => H2O2 + NH3 + Indoleacetaldehyde  (cytosol)
   Genes: EGBHEG_10885

5. Propane-1,3-diol:NAD+ 1-oxidoreductase, EC 1.1.1.1
   H+ + NADH + Propanal <=> NAD + Optal  (cytosol)
   Genes: EGBHEG_00960 or EGBHEG_02120 or EGBHEG_03285 or EGBHEG_09470 or EGBHEG_12345 or EGBHEG_21390 or EGBHEG_22150 or EGBHEG_23635

6. Tyramine:oxygen oxidoreductase(deaminating)(flavin-containing), EC 1.4.3.4, 1.4.3.9
   H2O + O2 + Tyramine => H2O2 + NH3 + 4-Hydroxyphenylacetaldehyde  (cytosol)
   Genes: EGBHEG_10885

7. 4-Hydroxyphenylethanol:NAD+ oxidoreductase, EC 1.1.1.1
   NAD + Tyrosol <=> H+ + NADH + 4-Hydroxyphenylacetaldehyde  (cytosol)
   Genes: EGBHEG_21390 or EGBHEG_23635

8. Aminoacetone:oxygen oxidoreductase(deaminating)(flavin-containing), EC 1.4.3.4, 1.4.3.9
   H2O + O2 + Aminoacetone => H2O2 + NH3 + 2-Oxopropanal  (cytosol)
   Genes: EGBHEG_10885

9. 4-[(1R)-2-Amino-1-hydroxyethyl]-1,2-benzenediol:oxygen oxidoreductase(deaminating)(flavin-containing), EC 1.4.3.4, 1.4.3.9
   H2O + O2 + Arterenol => H2O2 + NH3 + 3,4-Dihydroxymandelaldehyde  (cytosol)
   Genes: EGBHEG_10885

10. 3,4-Dihydroxyphenylethyleneglycol:NAD+ oxidoreductase, EC 1.1.1.1
   NAD + 3,4-Dihydroxyphenylethyleneglycol <=> H+ + NADH + 3,4-Dihydroxymandelaldehyde  (cytosol)
   Genes: EGBHEG_21390 or EGBHEG_23635

11. Phenylethylalcohol:NAD+ oxidoreductase, EC 1.1.1.1
   NAD + 2-phenylethanol <=> H+ + NADH + alpha-Tolualdehyde  (cytosol)
   Genes: EGBHEG_21390 or EGBHEG_23635

12. Phenethylamine:oxygen oxidoreductase (deaminating), EC 1.4.3.4, 1.4.3.9
   H2O + O2 + Phenethylamine => H2O2 + NH3 + alpha-Tolualdehyde  (cytosol)
   Genes: EGBHEG_10885

13. 5-Hydroxytryptamine:oxygen oxidoreductase(deaminating)(flavin-containing), EC 1.4.3.4, 1.4.3.9
   H2O + O2 + Serotonin => H2O2 + NH3 + 5-Hydroxyindoleacetaldehyde  (cytosol)
   Genes: EGBHEG_10885

14. 4-[(1R)-1-Hydroxy-2-(methylamino)ethyl]-1,2-benzenediol:oxygen oxidoreductase(deaminating)(flavin-containing), EC 1.4.3.4, 1.4.3.9
   H2O + O2 + L-Adrenaline => H2O2 + Methanamine + 3,4-Dihydroxymandelaldehyde  (cytosol)
   Genes: EGBHEG_10885

15. N-Acetylputrescine:oxygen oxidoreductase(deaminating)(flavin-containing), EC 1.4.3.4, 1.4.3.9
   H2O + O2 + N-Acetylputrescine => H2O2 + NH3 + N4-Acetylaminobutanal  (cytosol)
   Genes: EGBHEG_10885

16. 4-(2-Aminoethyl)-1,2-benzenediol:oxygen oxidoreductase(deaminating)(flavin-containing), EC 1.4.3.4, 1.4.3.9
   H2O + O2 + Dopamine => H2O2 + NH3 + Protocatechuatealdehyde  (cytosol)
   Genes: EGBHEG_10885

17. N-Methylhistamine:oxygen oxidoreductase (deaminating) (copper-containing), EC 1.4.3.4, 1.4.3.9
   H2O + O2 + 3-Methylhistamine => H2O2 + NH3 + Methylimidazoleacetaldehyde  (cytosol)
   Genes: EGBHEG_10885

18. rxn03282, EC 1.1.1.1
   NAD + 5beta-Cholestane-3alpha,7alpha,26-triol <=> H+ + NADH + 3alpha,7alpha-Dihydroxy-5beta-cholestan-26-al  (cytosol)
   Genes: EGBHEG_21390 or EGBHEG_23635

19. 3-Methoxytyramine:oxygen oxidoreductase (deaminating) (copper-containing), EC 1.4.3.4, 1.4.3.9
   H2O + O2 + 3-Methoxytyramine => H2O2 + NH3 + 3-Methoxy-4-hydroxyphenylacetaldehyde  (cytosol)
   Genes: EGBHEG_10885

20. L-Normetanephrine:oxygen oxidoreductase (deaminating) (copper-containing), EC 1.4.3.4, 1.4.3.9
   H2O + O2 + L-Normetanephrine => H2O2 + NH3 + 3-Methoxy-4-hydroxyphenylglycolaldehyde  (cytosol)
   Genes: EGBHEG_10885

21. L-Metanephrine:oxygen oxidoreductase (deaminating) (flavin-containing), EC 1.4.3.4, 1.4.3.9
   H2O + O2 + L-Metanephrine => H2O2 + Methanamine + 3-Methoxy-4-hydroxyphenylglycolaldehyde  (cytosol)
   Genes: EGBHEG_10885

22. 3-Hydroxykynurenamine:oxygen oxidoreductase(deaminating)(flavin-containing), EC 1.4.3.4, 1.4.3.9
   O2 + 3-Hydroxykynurenamine => H2O2 + NH3 + Quinoline-4,8-diol  (cytosol)
   Genes: EGBHEG_10885

23. 5-Hydroxykynurenamine:oxygen oxidoreductase(deaminating)(flavin-containing), EC 1.4.3.4, 1.4.3.9
   O2 + 5-Hydroxykynurenamine => H2O2 + NH3 + Quinoline-4,6-diol  (cytosol)
   Genes: EGBHEG_10885

24. 3-Methylbutanol:NAD(P) oxidoreductase, EC 1.1.1.1
   NAD + Isoamyl alcohol <=> H+ + NADH + 3-Methylbutanal  (cytosol)
   Genes: EGBHEG_21390 or EGBHEG_23635

25. 1-hydroxymethylnaphthalene:NAD+ oxidoreductase, EC 1.1.1.1
   NAD + 1-Naphthalenemethanol <=> H+ + NADH + 1-Naphthaldehyde  (cytosol)
   Genes: EGBHEG_21390 or EGBHEG_23635

26. (2-naphthyl)methanol:NAD+ oxidoreductase, EC 1.1.1.1
   NAD + (2-Naphthyl)methanol <=> H+ + NADH + 2-Naphthaldehyde  (cytosol)
   Genes: EGBHEG_21390 or EGBHEG_23635

27. Trichloroethanol:NAD+ oxidoreductase, EC 1.1.1.1
   H+ + NADH + Chloral hydrate => H2O + NAD + Trichloroethanol  (cytosol)
   Genes: EGBHEG_21390 or EGBHEG_23635

28. alcophosphamide:NAD+ oxidoreductase, EC 1.1.1.1
   H+ + NADH + Aldophosphamide <=> NAD + Alcophosphamide  (cytosol)
   Genes: EGBHEG_21390 or EGBHEG_23635

29. 2-phenyl-1,3-propanediol monocarbamate:NAD+ oxidoreductase, EC 1.1.1.1
   NAD + 2-Phenyl-1,3-propanediol monocarbamate <=> H+ + NADH + 3-Carbamoyl-2-phenylpropionaldehyde  (cytosol)
   Genes: EGBHEG_21390 or EGBHEG_23635

30. 4-hydroxy-5-phenyltetrahydro-1,3-oxazin-2-one:NAD+ oxidoreductase, EC 1.1.1.1
   NAD + 4-Hydroxy-5-phenyltetrahydro-1,3-oxazin-2-one <=> H+ + NADH + 5-Phenyl-1,3-oxazinane-2,4-dione  (cytosol)
   Genes: EGBHEG_21390 or EGBHEG_23635

31. didemethylcitalopram:oxygen oxidoreductase(deaminating)(flavin-containing), EC 1.4.3.4, 1.4.3.9
   H2O + O2 + Didemethylcitalopram => H2O2 + NH3 + Citalopram aldehyde  (cytosol)
   Genes: EGBHEG_10885

32. Citalopram:oxygen oxidoreductase(deaminating)(flavin-containing), EC 1.4.3.4, 1.4.3.9
   H2O + O2 + Citalopram => H2O2 + Citalopram aldehyde + (CH3)2NH  (cytosol)
   Genes: EGBHEG_10885

33. Demethylcitalopram:oxygen oxidoreductase(deaminating)(flavin-containing), EC 1.4.3.4, 1.4.3.9
   H2O + O2 + Demethylcitalopram => H2O2 + Methanamine + Citalopram aldehyde  (cytosol)
   Genes: EGBHEG_10885

34. trans-3-Chloro-2-propene-1-ol:NAD+ oxidoreductase, EC 1.1.1.1
   NAD + trans-3-Chloro-2-propene-1-ol <=> H+ + NADH + 3-Chloroallyl aldehyde  (cytosol)
   Genes: EGBHEG_21390 or EGBHEG_23635

35. cis-3-Chloro-2-propene-1-ol:NAD+ oxidoreductase, EC 1.1.1.1
   NAD + cis-3-Chloro-2-propene-1-ol <=> H+ + NADH + cis-3-Chloroallyl aldehyde  (cytosol)
   Genes: EGBHEG_21390 or EGBHEG_23635